One subsystem of AGORA2 Pseudomonas stutzeri XLDN R, a genome-scale metabolic model of Pseudomonas stutzeri XLDN R, version 2.01: 5 reactions and 7 genes.
Reactions are grouped by the subsystem they have in other AGORA2 strains.

1. Aminobutyraldehyde Dehydrogenase, EC 1.2.1.-, 1.2.1.19, 1.2.1.3
   4-Aminobutanal + H2O + NAD+ -> 4-Aminobutanoate + 2 H+ + NADH  (cytoplasm)
   Genes: A598_RS0118005 or A598_RS0102160 or A598_RS0117390 or A598_RS0110350
   Rhea 19108; KEGG R02549; MetaNetX MNXR95191

2. 4-Aminobutyraldehyde:nad[c]+ oxidoreductase, EC 1.2.1.3
   4-Aminobutanal + H2O + NADP+ <-> 4-Aminobutanoate + 2 H+ + NADPH  (cytoplasm)
   Genes: A598_RS0118005 or A598_RS0102160 or A598_RS0117390 or A598_RS0110350
   MetaNetX MNXR14923

3. Aspartate 1-Decarboxylase, EC 4.1.1.11, 4.1.1.15
   L-aspartate + H+ -> beta-alanine + CO2  (cytoplasm)
   Genes: 1200345.6.2707.peg
   Rhea 19500; KEGG R00489; MetaNetX MNXR96077

4. B-alanine-pyruvate aminotransferase, EC 2.6.1.18
   beta-alanine + Pyruvate <-> L-alanine + 3-oxopropanoate  (cytoplasm)
   Genes: A598_RS0117490 or A598_RS0117385
   MetaNetX MNXR738

5. Beta-Aminopropion Aldehyde:NAD+ Oxidoreductase
   beta-Aminopropion aldehyde + H2O + NAD+ -> beta-alanine + 2 H+ + NADH  (cytoplasm)
   Genes: A598_RS0110350 or A598_RS0117390 or A598_RS0118005 or A598_RS0102160
   MetaNetX MNXR95891

Subsystem: Beta-alanine metabolism